Tryptophan metabolism in an organism or community that the file does not name
Subsystem of Sporosarcina_sp_MAG_01_testmultiplegenomes (TheMEMOLab/SalmonMicrobialGenomeAtlas_SMGA), a genome-scale metabolic model of an organism or community that the file does not name. It holds 5 reactions and 3 genes.
The model file names no subsystems; reactions are grouped by the subsystem or pathway that their identifiers have in BiGG, VMH, KEGG or MetaCyc, so a group may be only a fragment of its pathway.

1. L tryptophan oxygen 2 3 oxidoreductase decyclizing (R_rxn00478), EC 1.13.11.11, 1.13.11.52
   O2 + L-Tryptophan → L Formylkynurenine  (cytosol)
   Genes: Sporosarcina_sp._MAG_01__testmultiplegenomes.RAST.CDS.853

2. N Formyl L kynurenine amidohydrolase (R_rxn01437), EC 3.5.1.9
   H2O + L Formylkynurenine ⇌ H+ + Formate + L Kynurenine  (cytosol)
   Genes: Sporosarcina_sp._MAG_01__testmultiplegenomes.RAST.CDS.854

3. L Kynurenine hydrolase (R_rxn00728), EC 3.7.1.3
   H2O + L Kynurenine ⇌ H+ + L-Alanine + Anthranilate  (cytosol)
   Genes: Sporosarcina_sp._MAG_01__testmultiplegenomes.RAST.CDS.855

4. 3 Hydroxy L kynurenine hydrolase (R_rxn01930), EC 3.7.1.3
   H2O + 3 Hydroxy L kynurenine → H+ + L-Alanine + 3 Hydroxyanthranilate  (cytosol)
   Genes: Sporosarcina_sp._MAG_01__testmultiplegenomes.RAST.CDS.855

5. R04293 (R_rxn02989)
   2 Amino 3 carboxymuconate semialdehyde → H2O + Quinolinate  (cytosol)
   Genes: unknown gene